# Cardiolipin Biosynthesis CL(12:0/17:0/i-17:0/i-22:0) (PW192720)

Organism: Homo sapiens
Category: Metabolic

## Summary
Cardiolipin (CL) is an important component of the inner mitochondrial membrane where it constitutes about 20% of the total lipid composition. It is essential for the optimal function of numerous enzymes that are involved in mitochondrial energy metabolism (Wikipedia). Cardiolipin biosynthesis occurs mainly in the mitochondria, but there also exists an alternative synthesis route for CDP-diacylglycerol that takes place in the endoplasmic reticulum. This second route may supplement this pathway. All membrane-localized enzymes are coloured dark green in the image. First, dihydroxyacetone phosphate (or glycerone phosphate) from glycolysis is used by the cytosolic enzyme glycerol-3-phosphate dehydrogenase [NAD(+)] to synthesize sn-glycerol 3-phosphate. Second, the mitochondrial outer membrane enzyme glycerol-3-phosphate acyltransferase esterifies an acyl-group to the sn-1 position of sn-glycerol 3-phosphate to form 1-acyl-sn-glycerol 3-phosphate (lysophosphatidic acid or LPA). Third, the enzyme 1-acyl-sn-glycerol-3-phosphate acyltransferase converts LPA into phosphatidic acid (PA or 1,2-diacyl-sn-glycerol 3-phosphate) by esterifying an acyl-group to the sn-2 position of the glycerol backbone. PA is then transferred to the inner mitochondrial membrane to continue cardiolipin synthesis. Fourth, magnesium-dependent phosphatidate cytidylyltransferase catalyzes the conversion of PA into CDP-diacylglycerol. Fifth, CDP-diacylglycerol--glycerol-3-phosphate 3-phosphatidyltransferase synthesizes phosphatidylglycerophosphate (PGP). Sixth, phosphatidylglycerophosphatase and protein-tyrosine phosphatase dephosphorylates PGP to form phosphatidylglycerol (PG). Last, cardiolipin synthase catalyzes the synthesis of cardiolipin by transferring a phosphatidyl group from a second CDP-diacylglycerol to PG. It requires a divalent metal cation cofactor.

## Proteins
Glycerol-3-phosphate dehydrogenase [NAD(+)], cytoplasmic (GPD1, P21695); 1-Acyl-sn-glycerol-3-phosphate acyltransferase epsilon (AGPAT5, Q9NUQ2); Phosphatidate cytidylyltransferase 2 (CDS2, O95674); CDP-diacylglycerol--glycerol-3-phosphate 3-phosphatidyltransferase, mitochondrial (PGS1, Q32NB8); Phosphatidylglycerophosphatase and protein-tyrosine phosphatase 1 (PTPMT1, Q8WUK0); Cardiolipin synthase (CRLS1, Q9UJA2); Glycerol-3-phosphate acyltransferase

## Genes in the diagram
GPAM

## Metabolites
CDP-DG(i-17:0/i-22:0); Coenzyme A; Cytidine monophosphate; Cytidine triphosphate; Dihydroxyacetone phosphate; Glycerol 3-phosphate; Heptadecanoyl-CoA; Hydrogen Ion; Lauroyl-CoA; LysoPA(12:0/0:0); NAD; NADH; PG(16:0/16:0); Phosphate; Pyrophosphate; Water

## Reactions among these elements
1. Dihydroxyacetone phosphate + NADH => Glycerol 3-phosphate + NAD; catalyst: Glycerol-3-phosphate dehydrogenase [NAD(+)], cytoplasmic (GPD1)
2. Lauroyl-CoA + Glycerol 3-phosphate => Coenzyme A + LysoPA(12:0/0:0); catalyst: Glycerol-3-phosphate acyltransferase (GPAM), glycerol-3-phosphate acyltransferase

## References
PMID 16678169, PMID 21173190, PMID 22409430, PMID 16460752